One subsystem of blankName (saracardoso/Metabolic_Models), a genome-scale metabolic model of Homo sapiens: 14 reactions and 19 genes.

- crotonyl-CoA + H2O -> (S)-3-hydroxybutyryl-CoA in the mitochondria. MAR03164 (EC 4.2.1.17), encoded by HADHA and EHHADH and ECHS1. PMID 1735445, 8012501, 8188243, 13295248. KEGG R03026; MetaNetX MNXR97883.
- (S)-3-hydroxybutyryl-CoA + NAD+ -> acetoacetyl-CoA + H+ + NADH in the mitochondria. MAR03166 (EC 1.1.1.35, 1.1.1.211), encoded by HSD17B10 and HADHA and HADH. PMID 10231530, 10329704, 1651711, 1735445, 6773478, 7150615, 8188243, 8687463, 9553139, 8687463, 10231530. KEGG R01975; MetaNetX MNXR100541.
- acetoacetyl-CoA + CoA <-> 2 acetyl-CoA in the mitochondria. MAR03885 (EC 2.3.1.9), encoded by ACAT1. PMID 10064897, 10806397, 1121274, 11330060, 15733928, 1679347, 16927236, 17236799, 1735445, 1979337, 3194209, 6131897, 6378901, 7911016, 8241273, 3709573. Rhea 21039, 21036; KEGG R00238; MetaNetX MNXR95194.
- 2-amino-3-carboxymuconate semialdehyde -> H+ + H2O + quinolinate in the cytosol. MAR04250, no gene assigned. KEGG R04293; MetaNetX MNXR103396.
- 3-hydroxy-L-kynurenine + H+ -> 3-hydroxykynurenamine + CO2 in the cytosol. MAR08091 (EC 4.1.1.28), encoded by DDC. MetaNetX MNXR94906.
- 3-hydroxykynurenamine + O2 -> 4,8-dihydroxyquinoline + H+ + H2O2 + NH3 in the cytosol. MAR08092 (EC 1.4.3.4), encoded by MAOB or MAOA. KEGG R04907; MetaNetX MNXR94907.
- H2O + indole-3-acetaldehyde + NAD+ -> 2 H+ + indoleacetate + NADH in the mitochondria. MAR08563 (EC 1.2.1.4, 1.2.1.5), encoded by ALDH2 or ALDH1B1 or ALDH7A1. KEGG R02678; MetaNetX MNXR95744.
- AKG + kynurenine -> 4-(2-aminophenyl)-2,4-dioxobutanoate + glutamate in the cytosol. MAR08564 (EC 2.6.1.7), encoded by AADAT or KYAT3 or KYAT1. MetaNetX MNXR100948. Closed in the default model.
- 4-(2-aminophenyl)-2,4-dioxobutanoate -> 4-hydroxy-2-quinolinecarboxylic acid + H2O in the cytosol. MAR08565, no gene assigned. KEGG R03445; MetaNetX MNXR100949. Closed in the default model.
- H+ + melatonin + NADPH + O2 -> 6-hydroxymelatonin + H2O + NADP+ in the cytosol. MAR08566 (EC 1.14.14.1), encoded by CYP1B1 or CYP1A1 or CYP1A2 or CYP2C19. MetaNetX MNXR101458. Closed in the default model.
- H2O + melatonin -> 6-hydroxymelatonin + 2 H+ in the cytosol. RE2426C (EC 3.4.21.59), no gene assigned. PMID 12044950. MetaNetX MNXR103669. Closed in the default model.
- 4 H+ + 3 melatonin + 4 O2- -> 3 formyl-N-acetyl-5-methoxykynurenamine + 2 H2O in the cytosol. RE2439C (EC 2.5.1.18), no gene assigned. PMID 12044950. MetaNetX MNXR103673.
- H2O + melatonin -> H+ + melatonin radical in the cytosol. RE2601C (EC 3.4.15.1), no gene assigned. PMID 12044950. Closed in the default model.
- melatonin radical -> cyclic-3-hydroxymelatonin + H+ in the cytosol. RE2746C, no gene assigned. PMID 12044950. Closed in the default model.

Subsystem: Tryptophan metabolism